One subsystem of Path2Models BMID000000142676, a genome-scale metabolic model of Thermus oshimai JL-2: 10 reactions and 10 genes.
The model assigns no subsystems; reactions are grouped by the KEGG pathway of their KEGG reaction, so a group may be only a fragment of its pathway. Arrows are two-way because the pipeline did not curate directions.

1. D-fructose-1,6-bisphosphate D-glyceraldehyde-3-phosphate-lyase (glycerone-phosphate-forming), EC 4.1.2.13
   D-fructofuranose 1,6-bisphosphate(4-) ⇌ D-glyceraldehyde 3-phosphate + glycerone phosphate  (intracellular)
   Genes: fba [Theos_0264] or fbp [Theos_1016] or fba [Theos_1730] or THEOS_RS08640 [Theos_1743]

2. D-glyceraldehyde-3-phosphate aldose-ketose-isomerase, EC 5.3.1.1
   glycerone phosphate ⇌ D-glyceraldehyde 3-phosphate  (intracellular)
   Genes: tpiA [Theos_0953]

3. D-Fructose 1-phosphate D-glyceraldehyde-3-phosphate-lyase, EC 4.1.2.13
   D-glyceraldehyde + glycerone phosphate ⇌ D-fructofuranose 1-phosphate(2-)  (intracellular)
   Genes: fba [Theos_0264] or fbp [Theos_1016] or fba [Theos_1730] or THEOS_RS08640 [Theos_1743]

4. L-Fuculose-1-phosphate lactaldehyde-lyase, EC 4.1.2.17
   (S)-lactaldehyde + glycerone phosphate ⇌ L-fuculose 1-phosphate(2-)  (intracellular)
   Genes: THEOS_RS00950 [Theos_0187]

5. ATP:D-fructose-6-phosphate 1-phosphotransferase, EC 2.7.1.11
   H(+) + D-fructofuranose 1,6-bisphosphate(4-) + ADP ⇌ ATP + beta-D-fructofuranose 6-phosphate(2-)  (intracellular)
   Genes: pfkA [Theos_2195] or fbp [Theos_1016] or glpX [Theos_1644] or glpX [Theos_1736]

6. D-Fructose-1,6-bisphosphate 1-phosphohydrolase, EC 3.1.3.11
   H2O + D-fructofuranose 1,6-bisphosphate(4-) ⇌ beta-D-fructofuranose 6-phosphate(2-) + phosphate  (intracellular)
   Genes: fbp [Theos_1016] or glpX [Theos_1644] or glpX [Theos_1736] or pfkA [Theos_2195]

7. ATP:D-fructose 6-phosphotransferase, EC 2.7.1.1, 2.7.1.4
   H(+) + ADP + beta-D-fructofuranose 6-phosphate(2-) ⇌ beta-D-fructofuranose + ATP  (intracellular)
   Genes: THEOS_RS09170 [Theos_1852]

8. alpha-D-Glucose aldose-ketose-isomerase, EC 5.3.1.5
   alpha-D-glucose ⇌ beta-D-fructofuranose  (intracellular)
   Genes: xylA [Theos_1293]

9. D-mannose-6-phosphate aldose-ketose-isomerase, EC 5.3.1.8
   beta-D-fructofuranose 6-phosphate(2-) ⇌ D-mannopyranose 6-phosphate(2-)  (intracellular)
   Genes: THEOS_RS02465 [Theos_0500]

10. diphosphate:D-fructose-6-phosphate 1-phosphotransferase, EC 2.7.1.90
   H(+) + D-fructofuranose 1,6-bisphosphate(4-) + phosphate ⇌ diphosphate(3-) + beta-D-fructofuranose 6-phosphate(2-)  (intracellular)
   Genes: fbp [Theos_1016] or glpX [Theos_1644] or glpX [Theos_1736] or pfkA [Theos_2195]

Subsystem: Fructose and mannose metabolism